. (ModelSEED/MicrobiomeNotebooks): Phenylalanine, tyrosine and tryptophan biosynthesis
Organism: Streptococcus thermophilus
22 reactions and 19 genes.
The model file names no subsystems; reactions are grouped by the subsystem or pathway that their identifiers have in BiGG, VMH, KEGG or MetaCyc, so a group may be only a fragment of its pathway.

reaction | equation | compartment | EC | gene rule | PMID
rxn01739_c0: ATP:shikimate 3-phosphotransferase | ATP + Shikimate → ADP + H+ + 3-phosphoshikimate | cytosol | 2.7.1.71 | KJODLM_04455 | -
rxn02476_c0: Phosphoenolpyruvate:3-phosphoshikimate 5-O-(1-carboxyvinyl)-transferase | Phosphoenolpyruvate + 3-phosphoshikimate ⇌ Phosphate + 5-O--1-Carboxyvinyl-3-phosphoshikimate | cytosol | 2.5.1.19 | KJODLM_04450 | -
rxn01255_c0: 5-O-(1-Carboxyvinyl)-3-phosphoshikimate phosphate-lyase (chorismate-forming) | 5-O--1-Carboxyvinyl-3-phosphoshikimate → Phosphate + Chorismate | cytosol | 4.2.3.5 | KJODLM_04430 | -
rxn00727_c0: Chorismate pyruvate-lyase (amino-accepting) | L-Glutamine + Chorismate → Pyruvate + L-Glutamate + H+ + Anthranilate | cytosol | 4.1.3.27 | KJODLM_09190 and KJODLM_09195 | -
rxn00791_c0: N-(5-Phospho-D-ribosyl)anthranilate:pyrophosphate phosphoribosyl-transferase | Anthranilate + PRPP → PPi + H+ + N-5-phosphoribosyl-anthranilate | cytosol | 2.4.2.18 | KJODLM_09185 | -
rxn02508_c0: N-(5-Phospho-beta-D-ribosyl)anthranilate ketol-isomerase | N-5-phosphoribosyl-anthranilate ⇌ 1-(2-carboxyphenylamino)-1-deoxyribulose 5-phosphate | cytosol | 5.3.1.24 | KJODLM_09175 | -
rxn02507_c0: 1-(2-Carboxyphenylamino)-1-deoxy-D-ribulose-5-phosphate carboxy-lyase(cyclizing) | H+ + 1-(2-carboxyphenylamino)-1-deoxyribulose 5-phosphate → H2O + CO2 + Indoleglycerol phosphate | cytosol | 4.1.1.48 | KJODLM_09180 | -
rxn01682_c0: (1S,2R)-1-C-(indol-3-yl)glycerol 3-phosphate D-glyceraldehyde-3-phosphate-lyase | Indoleglycerol phosphate ⇌ Glyceraldehyde3-phosphate + indol | cytosol | 4.1.2.8, 4.2.1.20 | KJODLM_09170 and KJODLM_09165 | -
rxn00474_c0: L-serine hydro-lyase (adding indole; L-tryptophan-forming) | L-Serine + indol → H2O + L-Tryptophan | cytosol | 4.2.1.122, 4.2.1.20 | KJODLM_09170 and KJODLM_09165 | -
rxn01256_c0: Chorismate pyruvatemutase | Chorismate → Prephenate | cytosol | 5.4.99.5 | KJODLM_04460 or KJODLM_06935 | -
rxn01268_c0: Prephenate:NAD+ oxidoreductase(decarboxylating) | NAD + Prephenate → NADH + CO2 + p-hydroxyphenylpyruvate | cytosol | 1.3.1.12 | KJODLM_04435 or KJODLM_04450 | -
rxn01269_c0: Prephenate:NADP+ oxidoreductase(decarboxylating) | NADP + Prephenate → NADPH + CO2 + p-hydroxyphenylpyruvate | cytosol | 1.3.1.13 | KJODLM_04435 | -
rxn01000_c0: prephenate hydro-lyase (decarboxylating; phenylpyruvate-forming) | H+ + Prephenate → H2O + CO2 + Phenylpyruvate | cytosol | 4.2.1.51, 4.2.1.91 | KJODLM_04460 or KJODLM_06935 | -
rxn01270_c0: L-arogenate:2-oxoglutarate aminotransferase | Oxaloacetate + Pretyrosine ⇌ L-Aspartate + Prephenate | cytosol | 2.6.1.57, 2.6.1.78 | KJODLM_00225 | -
rxn00726_c0: chorismate pyruvate-lyase (amino-accepting; anthranilate-forming) | NH3 + Chorismate → H2O + Pyruvate + H+ + Anthranilate | cytosol | 4.1.3.27 | KJODLM_09190 and KJODLM_09195 | -
rxn01740_c0: Shikimate:NADP+ 3-oxidoreductase | NADP + Shikimate ⇌ NADPH + H+ + 3-Dehydroshikimate | cytosol | 1.1.1.25, 1.1.1.282 | KJODLM_04420 or KJODLM_04420 | -
rxn04662_c0: shikimate:NAD+ 3-oxidoreductase | NAD + Shikimate ⇌ NADH + H+ + 3-Dehydroshikimate | cytosol | 1.1.1.-, 1.1.1.282 | KJODLM_04420 | -
rxn01363_c0: L-quinate:NAD+ 3-oxidoreductase | NAD + Quinate ⇌ NADH + H+ + 5-Dehydroquinate | cytosol | 1.1.1.24, 1.1.1.282 | KJODLM_04420 | -
rxn02213_c0: 3-Dehydroquinate hydro-lyase | 5-Dehydroquinate → H2O + 3-Dehydroshikimate | cytosol | 4.2.1.10 | KJODLM_04415 | -
rxn04661_c0: L-quinate:NADP+ 3-oxidoreductase | NADP + Quinate ⇌ NADPH + H+ + 5-Dehydroquinate | cytosol | 1.1.1.282 | KJODLM_04420 | -
rxn01332_c0: Phosphoenolpyruvate:D-erythrose-4-phosphate C-(1-carboxyvinyl)transferase (phosphate hydrolysing, 2-carboxy-2-oxoethyl-forming) | H2O + Phosphoenolpyruvate + D-Erythrose4-phosphate → Phosphate + DAHP | cytosol | 2.5.1.54, 4.1.2.15 | KJODLM_10075 or KJODLM_10080 | -
rxn02212_c0: 2-Dehydro-3-deoxy-D-arabino-heptonate 7-phosphate phosphate-lyase (cyclyzing) | DAHP → Phosphate + 5-Dehydroquinate | cytosol | 4.2.3.4 | KJODLM_04425 | -